Gut microbiome atlas model msp_0368c: Porphyrin and chlorophyll metabolism
Organism: Aeromonas veronii (metagenomic species pangenome msp_0368c)
21 reactions.
The model file names no subsystems; reactions are grouped by the subsystem or pathway that their identifiers have in BiGG, VMH, KEGG or MetaCyc, so a group may be only a fragment of its pathway.

1. 5-Aminolevulinate hydro-lyase(adding 5-aminolevulinate and, EC 4.2.1.24
   2 5-Aminolevulinate → 2 H2O + H+ + Porphobilinogen  (cytosol)

2. Porphobilinogen ammonia-lyase (polymerizing), EC 2.5.1.61, 4.3.1.8
   H2O + 4 Porphobilinogen → 4 NH3 + Hydroxymethylbilane  (cytosol)

3. Hydroxymethylbilane hydro-lyase(cyclizing), EC 4.2.1.75
   Hydroxymethylbilane ⇌ H2O + UroporphyrinogenIII  (cytosol)

4. S-Adenosyl-L-methionine:uroporphyrin-III C-methyltransferase, EC 2.1.1.107
   2 S-Adenosyl-L-methionine + UroporphyrinogenIII ⇌ 2 S-Adenosyl-homocysteine + 2 H+ + Precorrin 2  (cytosol)

5. Uroporphyrinogen-III carboxy-lyase, EC 4.1.1.37
   4 H+ + UroporphyrinogenIII ⇌ 4 CO2 + CoproporphyrinogenIII  (cytosol)

6. Coproporphyrinogen:oxygen oxidoreductase(decarboxylating), EC 1.3.3.3
   O2 + 2 H+ + CoproporphyrinogenIII → 2 H2O + 2 CO2 + ProtoporphyrinogenIX  (cytosol)

7. coproporphyrinogen-III:S-adenosyl-L-methionine, EC 1.3.99.22
   2 S-Adenosyl-L-methionine + CoproporphyrinogenIII ⇌ 2 CO2 + 2 L-Methionine + ProtoporphyrinogenIX + 2 5'-Deoxyadenosine  (cytosol)

8. NADH:cob(III)alamine oxidoreductase, EC 1.16.1.3
   2 H2O + NAD + 2 Vitamin B12r ⇌ NADH + H+ + 2 Aquacobalamin  (cytosol)

9. (S)-4-Amino-5-oxopentanoate 4,5-aminomutase, EC 5.4.3.8
   5-Aminolevulinate ⇌ L-Glutamate1-semialdehyde  (cytosol)

10. L-glutamate-semialdehyde: NADP+, EC 1.2.1.70
   NADPH + H+ + L-Glutamyl-tRNA-Glu ⇌ NADP + L-Glutamate1-semialdehyde + tRNA-Glu  (cytosol)

11. L-Glutamate:tRNA(Glu) ligase (AMP-forming), EC 6.1.1.17, 6.1.1.24
   ATP + L-Glutamate + H+ + tRNA-Glu → PPi + AMP + L-Glutamyl-tRNA-Glu  (cytosol)

12. S-Adenosyl-L-methionine:uroporphyrin-III C-methyltransferase, EC 4.99.1.4
   2 H+ + Siroheme → Sirohydrochlorin + Fe2+  (cytosol)

13. S-Adenosyl-L-methionine:uroporphyrin-III C-methyltransferase, EC 1.3.1.76, 2.1.1.107
   NADH + H+ + Sirohydrochlorin → NAD + Precorrin 2  (cytosol)

14. Fe(II):oxygen oxidoreductase, EC 1.16.3.1
   O2 + 4 H+ + 4 Fe2+ → 2 H2O + 4 fe3  (cytosol)

15. Protoporphyrin ferro-lyase, EC 4.99.1.1
   Protoporphyrin + Fe2+ → Heme + 2 H+  (cytosol)

16. Uroporphyrinogen I carboxy-lyase, EC 4.1.1.37
   4 H+ + UroporphyrinogenI ⇌ 4 CO2 + CoproporphyrinogenI  (cytosol)

17. adenosylcobyric acid:(R)-1-aminopropan-2-ol ligase (ADP-forming), EC 6.3.1.10
   ADP + Phosphate + H+ + Adenosyl cobinamide → ATP + 1-Aminopropan-2-ol + Adenosylcobyric acid  (cytosol)

18. adenosylcobyric acid:(R)-1-aminopropan-2-yl phosphate ligase, EC 6.3.1.10
   ATP + (R)-1-Aminopropan-2-yl phosphate + Adenosylcobyric acid ⇌ ADP + Phosphate + 2 H+ + Adenosyl cobinamide phosphate  (cytosol)

19. cob(I)alamin adenosyltransferase, EC 2.5.1.17
   ATP + Cbl ⇌ Calomide + Triphosphate  (cytosol)

20. ATP:cob(I)yrinic acid-a,c-diamide Cobeta-adenosyltransferase, EC 2.5.1.17
   Triphosphate + Adenosyl cobyrinate diamide → ATP + Cob(I)yrinate diamide  (cytosol)

21. ATP:cobinamide Cobeta-adenosyltransferase, EC 2.5.1.17
   Triphosphate + Adenosyl cobinamide → ATP + Cobinamide  (cytosol)